One subsystem of model_modified (SysBioChalmers/EnzymeConstrained_humanModels), a genome-scale metabolic model of Homo sapiens: 34 reactions and 54 genes.

1. HMR_6426, EC 1.14.13.30
   alpha-tocotrienol + H+ + NADPH + O2 => 13-hydroxy-alpha-tocotrienol + H2O + NADP+  (cytosol)
   Genes: CYP4F11 or CYP4F22 or CYP4F2 or CYP4F8 or CYP4F3
   Evidence: PMID 11997390, 10191290, 12368403

2. HMR_6428, EC 1.14.13.30
   13-hydroxy-alpha-tocotrienol + NADPH + O2 => 13-carboxy-alpha-tocotrienol + H+ + H2O + NADP+  (cytosol)
   Genes: CYP4F11 or CYP4F22 or CYP4F2 or CYP4F8 or CYP4F3
   Evidence: PMID 10191290, 11997390, 12368403

3. HMR_6427, EC 1.14.13.30
   alpha-tocotrienol + H+ + NADPH + O2 => 13-hydroxy-alpha-tocotrienol + H2O + NADP+  (endoplasmic reticulum)
   Genes: CYP4F11 or CYP4F22 or CYP4F2 or CYP4F8 or CYP4F3
   Evidence: PMID 11997390, 10191290, 12368403

4. HMR_6429, EC 1.14.13.30
   13-hydroxy-alpha-tocotrienol + NADPH + O2 => 13-carboxy-alpha-tocotrienol + H+ + H2O + NADP+  (endoplasmic reticulum)
   Genes: CYP4F11 or CYP4F22 or CYP4F2 or CYP4F8 or CYP4F3
   Evidence: PMID 10191290, 11997390, 12368403

5. HMR_6432, EC 1.1.1.35, 1.3.3.6, 2.3.1.154, 2.3.1.16, 3.1.2.2, 4.2.1.17, 5.1.99.4, 6.2.1.-
   13-carboxy-alpha-tocotrienol + ATP + CoA + 3 H+ + H2O + NAD+ + O2 => 11-carboxy-alpha-tocotrienol + AMP + H2O2 + NADH + PPi + propanoyl-CoA  (mitochondria)
   Genes: ACAA1 or HSD17B10 or HADHA or ACOX3 or ACOT7 or ACOT8 or ACOT2 or ECHS1 or SLC27A1 or HSD17B4 or BAAT or HADHB or HADH or SLC27A2 or SLC27A3 or AASDH or ACOX1 or ACSF2 or SLC27A4 or ACAA2 or ACSF3 or ACOT4 or ACOT1 or AMACR

6. HMR_6433, EC 1.1.1.35, 1.3.1.34, 1.3.3.6, 2.3.1.16, 3.1.2.2, 3.1.2.27, 4.2.1.17, 5.1.99.4, 5.3.3.8, 6.2.1.-
   11-carboxy-alpha-tocotrienol + ATP + CoA + H+ + H2O + NAD+ + O2 => 9-carboxy-alpha-tocotrienol + acetyl-CoA + AMP + H2O2 + NADH + PPi  (mitochondria)
   Genes: ACAA1 or HSD17B10 or HADHA or ACOX3 or ACOT7 or ACOT8 or DECR1 or ACOT2 or ECHS1 or SLC27A1 or HSD17B4 or BAAT or HADHB or HADH or SLC27A2 or SLC27A3 or AASDH or ACOX1 or ACSF2 or SLC27A4 or ACAA2 or ECI1 or ACSF3 or ACOT4 or ACOT1 or ECI2 or AMACR or DECR2

7. HMR_6434
   9-carboxy-alpha-tocotrienol + ATP + CoA + 3 H+ + H2O + NAD+ + O2 => 7-carboxy-alpha-tocotrienol + AMP + H2O2 + NADH + PPi + propanoyl-CoA  (mitochondria)

8. HMR_6435, EC 1.1.1.35, 1.3.1.34, 1.3.3.6, 2.3.1.16, 3.1.2.2, 3.1.2.27, 4.2.1.17, 5.1.99.4, 5.3.3.8, 6.2.1.-
   7-carboxy-alpha-tocotrienol + ATP + CoA + 3 H+ + H2O + NAD+ + O2 => 5-carboxy-alpha-chromanol + acetyl-CoA + AMP + H2O2 + NADH + PPi  (mitochondria)
   Genes: ACAA1 or HSD17B10 or HADHA or ACOX3 or ACOT7 or ACOT8 or DECR1 or ACOT2 or ECHS1 or SLC27A1 or HSD17B4 or BAAT or HADHB or HADH or SLC27A2 or SLC27A3 or AASDH or ACOX1 or ACSF2 or SLC27A4 or ACAA2 or ECI1 or ACSF3 or ACOT4 or ACOT1 or ECI2 or AMACR or DECR2

9. HMR_6436, EC 1.1.1.35, 1.3.3.6, 2.3.1.154, 2.3.1.16, 3.1.2.2, 4.2.1.17, 5.1.99.4, 6.2.1.-
   5-carboxy-alpha-chromanol + ATP + CoA + H+ + H2O + NAD+ + O2 => 3-carboxy-alpha-chromanol + AMP + H2O2 + NADH + PPi + propanoyl-CoA  (mitochondria)
   Genes: ACAA1 or HSD17B10 or HADHA or ACOX3 or ACOT7 or ACOT8 or ACOT2 or ECHS1 or SLC27A1 or HSD17B4 or BAAT or HADHB or HADH or SLC27A2 or SLC27A3 or AASDH or ACOX1 or ACSF2 or SLC27A4 or ACAA2 or ACSF3 or ACOT4 or ACOT1 or AMACR

10. HMR_6441, EC 1.14.13.30
   gamma-tocotrienol + H+ + NADPH + O2 => 13-hydroxy-gamma-tocotrienol + H2O + NADP+  (cytosol)
   Genes: CYP4F11 or CYP4F22 or CYP4F2 or CYP4F8 or CYP4F3
   Evidence: PMID 11997390, 10191290, 12368403

11. HMR_6442, EC 1.14.13.30
   gamma-tocotrienol + H+ + NADPH + O2 => 13-hydroxy-gamma-tocotrienol + H2O + NADP+  (endoplasmic reticulum)
   Genes: CYP4F11 or CYP4F22 or CYP4F2 or CYP4F8 or CYP4F3
   Evidence: PMID 11997390, 10191290, 12368403

12. HMR_6444, EC 1.14.13.30
   13-hydroxy-gamma-tocotrienol + NADPH + O2 => 13-carboxy-gamma-tocotrienol + H+ + H2O + NADP+  (endoplasmic reticulum)
   Genes: CYP4F11 or CYP4F22 or CYP4F2 or CYP4F8 or CYP4F3
   Evidence: PMID 11997390, 10191290, 12368403

13. HMR_6447
   13-carboxy-gamma-tocotrienol + ATP + CoA + 3 H+ + H2O + NAD+ + O2 => 11-carboxy-gamma-tocotrienol + AMP + H2O2 + NADH + PPi + propanoyl-CoA  (mitochondria)

14. HMR_6448, EC 1.1.1.35, 1.3.1.34, 1.3.3.6, 2.3.1.16, 3.1.2.2, 3.1.2.27, 4.2.1.17, 5.1.99.4, 5.3.3.8, 6.2.1.-
   11-carboxy-gamma-tocotrienol + ATP + CoA + H+ + H2O + NAD+ + O2 => 9-carboxy-gamma-tocotrienol + acetyl-CoA + AMP + H2O2 + NADH + PPi  (mitochondria)
   Genes: ACAA1 or HSD17B10 or HADHA or ACOX3 or ACOT7 or ACOT8 or DECR1 or ACOT2 or ECHS1 or SLC27A1 or HSD17B4 or BAAT or HADHB or HADH or SLC27A2 or SLC27A3 or AASDH or ACOX1 or ACSF2 or SLC27A4 or ACAA2 or ECI1 or ACSF3 or ACOT4 or ACOT1 or ECI2 or AMACR or DECR2

15. HMR_6450, EC 1.1.1.35, 1.3.3.6, 2.3.1.154, 2.3.1.16, 3.1.2.2, 4.2.1.17, 5.1.99.4, 6.2.1.-
   9-carboxy-gamma-tocotrienol + ATP + CoA + 3 H+ + H2O + NAD+ + O2 => 7-carboxy-gamma-tocotrienol + AMP + H2O2 + NADH + PPi + propanoyl-CoA  (mitochondria)
   Genes: ACAA1 or HSD17B10 or HADHA or ACOX3 or ACOT7 or ACOT8 or ACOT2 or ECHS1 or SLC27A1 or HSD17B4 or BAAT or HADHB or HADH or SLC27A2 or SLC27A3 or AASDH or ACOX1 or ACSF2 or SLC27A4 or ACAA2 or ACSF3 or ACOT4 or ACOT1 or AMACR

16. HMR_6451, EC 1.1.1.35, 1.3.1.34, 1.3.3.6, 2.3.1.16, 3.1.2.2, 3.1.2.27, 4.2.1.17, 5.1.99.4, 5.3.3.8, 6.2.1.-
   7-carboxy-gamma-tocotrienol + ATP + CoA + 3 H+ + H2O + NAD+ + O2 => 5-carboxy-gamma-chromanol + acetyl-CoA + AMP + H2O2 + NADH + PPi  (mitochondria)
   Genes: ACAA1 or HSD17B10 or HADHA or ACOX3 or ACOT7 or ACOT8 or DECR1 or ACOT2 or ECHS1 or SLC27A1 or HSD17B4 or BAAT or HADHB or HADH or SLC27A2 or SLC27A3 or AASDH or ACOX1 or ACSF2 or SLC27A4 or ACAA2 or ECI1 or ACSF3 or ACOT4 or ACOT1 or ECI2 or AMACR or DECR2

17. HMR_6453, EC 1.1.1.35, 1.3.3.6, 2.3.1.154, 2.3.1.16, 3.1.2.2, 4.2.1.17, 5.1.99.4, 6.2.1.-
   5-carboxy-gamma-chromanol + ATP + CoA + H+ + H2O + NAD+ + O2 => AMP + gamma-carboxyethyl-hydroxychroman + H2O2 + NADH + PPi + propanoyl-CoA  (mitochondria)
   Genes: ACAA1 or HSD17B10 or HADHA or ACOX3 or ACOT7 or ACOT8 or ACOT2 or ECHS1 or SLC27A1 or HSD17B4 or BAAT or HADHB or HADH or SLC27A2 or SLC27A3 or AASDH or ACOX1 or ACSF2 or SLC27A4 or ACAA2 or ACSF3 or ACOT4 or ACOT1 or AMACR

18. HMR_6464, EC 1.14.13.30
   gamma-tocopherol + H+ + NADPH + O2 => 13-hydroxy-gamma-tocopherol + H2O + NADP+  (cytosol)
   Genes: CYP4F11 or CYP4F22 or CYP4F2 or CYP4F8 or CYP4F3
   Evidence: PMID 11997390

19. HMR_6466, EC 1.14.13.30
   13-hydroxy-gamma-tocopherol + NADPH + O2 => 13-carboxy-gamma-tocopherol + H+ + H2O + NADP+  (cytosol)
   Genes: CYP4F11 or CYP4F22 or CYP4F2 or CYP4F8 or CYP4F3
   Evidence: PMID 11997390

20. HMR_6465, EC 1.14.13.30
   gamma-tocopherol + H+ + NADPH + O2 => 13-hydroxy-gamma-tocopherol + H2O + NADP+  (endoplasmic reticulum)
   Genes: CYP4F11 or CYP4F22 or CYP4F2 or CYP4F8 or CYP4F3
   Evidence: PMID 11997390

21. HMR_6470
   13-carboxy-gamma-tocopherol + ATP + CoA + H+ + H2O + NAD+ + O2 => 11-carboxy-gamma-chromanol + AMP + H2O2 + NADH + PPi + propanoyl-CoA  (mitochondria)

22. HMR_6471, EC 1.1.1.35, 1.3.3.6, 2.3.1.154, 2.3.1.16, 3.1.2.2, 4.2.1.17, 5.1.99.4, 6.2.1.-
   11-carboxy-gamma-chromanol + ATP + CoA + H+ + H2O + NAD+ + O2 => 9-carboxy-gamma-chromanol + acetyl-CoA + AMP + H2O2 + NADH + PPi  (mitochondria)
   Genes: ACAA1 or HSD17B10 or HADHA or ACOX3 or ACOT7 or ACOT8 or ACOT2 or ECHS1 or SLC27A1 or HSD17B4 or BAAT or HADHB or HADH or SLC27A2 or SLC27A3 or AASDH or ACOX1 or ACSF2 or SLC27A4 or ACAA2 or ACSF3 or ACOT4 or ACOT1 or AMACR

23. HMR_6472, EC 1.1.1.35, 1.3.3.6, 2.3.1.154, 2.3.1.16, 3.1.2.2, 4.2.1.17, 5.1.99.4, 6.2.1.-
   9-carboxy-gamma-chromanol + ATP + CoA + H+ + H2O + NAD+ + O2 => 7-carboxy-gamma-chromanol + AMP + H2O2 + NADH + PPi + propanoyl-CoA  (mitochondria)
   Genes: ACAA1 or HSD17B10 or HADHA or ACOX3 or ACOT7 or ACOT8 or ACOT2 or ECHS1 or SLC27A1 or HSD17B4 or BAAT or HADHB or HADH or SLC27A2 or SLC27A3 or AASDH or ACOX1 or ACSF2 or SLC27A4 or ACAA2 or ACSF3 or ACOT4 or ACOT1 or AMACR

24. HMR_6473, EC 1.1.1.35, 1.3.3.6, 2.3.1.154, 2.3.1.16, 3.1.2.2, 4.2.1.17, 5.1.99.4, 6.2.1.-
   7-carboxy-gamma-chromanol + ATP + CoA + H+ + H2O + NAD+ + O2 => 5-carboxy-gamma-chromanol + acetyl-CoA + AMP + H2O2 + NADH + PPi  (mitochondria)
   Genes: ACAA1 or HSD17B10 or HADHA or ACOX3 or ACOT7 or ACOT8 or ACOT2 or ECHS1 or SLC27A1 or HSD17B4 or BAAT or HADHB or HADH or SLC27A2 or SLC27A3 or AASDH or ACOX1 or ACSF2 or SLC27A4 or ACAA2 or ACSF3 or ACOT4 or ACOT1 or AMACR

25. HMR_6477, EC 1.14.13.30
   alpha-tocopherol + H+ + NADPH + O2 => 13-hydroxy-alpha-tocopherol + H2O + NADP+  (endoplasmic reticulum)
   Genes: CYP4F11 or CYP4F22 or CYP4F2 or CYP4F8 or CYP4F3
   Evidence: PMID 11997390

26. HMR_6479, EC 1.14.13.30
   13-hydroxy-alpha-tocopherol + NADPH + O2 => 13-carboxy-alpha-tocopherol + H+ + H2O + NADP+  (endoplasmic reticulum)
   Genes: CYP4F11 or CYP4F22 or CYP4F2 or CYP4F8 or CYP4F3
   Evidence: PMID 11997390

27. HMR_6482
   13-carboxy-alpha-tocopherol + ATP + CoA + H+ + H2O + NAD+ + O2 => 11-carboxy-alpha-chromanol + AMP + H2O2 + NADH + PPi + propanoyl-CoA  (mitochondria)

28. HMR_6484, EC 1.1.1.35, 1.3.3.6, 2.3.1.154, 2.3.1.16, 3.1.2.2, 4.2.1.17, 5.1.99.4, 6.2.1.-
   11-carboxy-alpha-chromanol + ATP + CoA + H+ + H2O + NAD+ + O2 => 9-carboxy-alpha-chromanol + acetyl-CoA + AMP + H2O2 + NADH + PPi  (mitochondria)
   Genes: ACAA1 or HSD17B10 or HADHA or ACOX3 or ACOT7 or ACOT8 or ACOT2 or ECHS1 or SLC27A1 or HSD17B4 or BAAT or HADHB or HADH or SLC27A2 or SLC27A3 or AASDH or ACOX1 or ACSF2 or SLC27A4 or ACAA2 or ACSF3 or ACOT4 or ACOT1 or AMACR

29. HMR_6486, EC 1.1.1.35, 1.3.3.6, 2.3.1.154, 2.3.1.16, 3.1.2.2, 4.2.1.17, 5.1.99.4, 6.2.1.-
   9-carboxy-alpha-chromanol + ATP + CoA + H+ + H2O + NAD+ + O2 => 7-carboxy-alpha-chromanol + AMP + H2O2 + NADH + PPi + propanoyl-CoA  (mitochondria)
   Genes: ACAA1 or HSD17B10 or HADHA or ACOX3 or ACOT7 or ACOT8 or ACOT2 or ECHS1 or SLC27A1 or HSD17B4 or BAAT or HADHB or HADH or SLC27A2 or SLC27A3 or AASDH or ACOX1 or ACSF2 or SLC27A4 or ACAA2 or ACSF3 or ACOT4 or ACOT1 or AMACR

30. HMR_6488
   7-carboxy-alpha-chromanol + ATP + CoA + H+ + H2O + NAD+ + O2 => 5-carboxy-alpha-chromanol + acetyl-CoA + AMP + H2O2 + NADH + PPi  (mitochondria)

31. HMR_6490, EC 2.4.1.17
   gamma-carboxyethyl-hydroxychroman + UDP-glucuronate => gamma-CEHC-glucuronide + UDP  (cytosol)
   Genes: UGT2B10 or UGT2A3 or UGT2B28 or UGT3A1 or UGT2B4 or UGT1A6 or UGT3A2 or UGT2B7 or UGT2A1 or UGT2B15 or UGT2B17 or UGT2B11 or UGT1A5 or UGT1A1 or ENSG00000242366 or UGT1A10 or UGT1A3 or UGT1A7 or UGT1A4
   Evidence: PMID 10191290

32. HMR_6492, EC 3.2.1.31
   gamma-CEHC-glucuronide + H2O <=> gamma-carboxyethyl-hydroxychroman + glucuronate + H+  (cytosol)
   Genes: KL or GUSB
   Evidence: PMID 10191290

33. HMR_6495, EC 2.4.1.17
   3-carboxy-alpha-chromanol + UDP-glucuronate => alpha-CEHC-glucuronide + UDP  (cytosol)
   Genes: UGT2B10 or UGT2A3 or UGT2B28 or UGT3A1 or UGT2B4 or UGT1A6 or UGT3A2 or UGT2B7 or UGT2A1 or UGT2B15 or UGT2B17 or UGT2B11 or UGT1A5 or UGT1A1 or ENSG00000242366 or UGT1A10 or UGT1A3 or UGT1A7 or UGT1A4
   Evidence: PMID 10191290

34. HMR_6496, EC 3.2.1.31
   alpha-CEHC-glucuronide + H2O => 3-carboxy-alpha-chromanol + glucuronate + H+  (cytosol)
   Genes: KL or GUSB
   Evidence: PMID 10191290, 11818531, 11087858, 10690708

Subsystem: Vitamin E metabolism